Nucleotide metabolism in Homo sapiens
Subsystem of blankName (saracardoso/Metabolic_Models), a genome-scale metabolic model of Homo sapiens. It holds 118 reactions and 159 genes.

1. MAR03965, EC 3.6.1.23
   dUDP + H2O -> dUMP + H+ + Pi  (cytosol)
   Genes: DUT

2. MAR03968, EC 2.7.4.9
   ADP + dUDP <-> ATP + dUMP  (cytosol)
   Genes: DTYMK

3. MAR03966, EC 3.6.1.19
   ATP + H2O -> AMP + H+ + PPi  (mitochondria)
   Genes: ITPA

4. MAR03967, EC 2.7.4.14
   CDP + GDP <-> CMP + GTP  (cytosol)
   Genes: CMPK1

5. MAR03999, EC 3.6.1.5
   ADP + H2O -> AMP + H+ + Pi  (extracellular)
   Genes: ENTPD1 or ENTPD3 or ENTPD8
   Evidence: PMID 11278936 Closed in the default model.

6. MAR04024, EC 2.7.4.14, 2.7.4.25
   ADP + CDP <-> ATP + CMP  (cytosol)
   Genes: CMPK1
   Evidence: PMID 10462544, 11912132, 132087, 7581800, 8867780

7. MAR04026, EC 2.7.4.14
   ADP + CDP -> ATP + CMP  (mitochondria)
   Genes: CMPK2
   Evidence: PMID 10462544, 11912132, 132087, 7581800, 8867780 Closed in the default model.

8. MAR04054, EC 2.7.1.21
   ATP + thymidine -> ADP + dTMP + H+  (cytosol)
   Genes: TK1
   Evidence: PMID 1063125, 14519855, 3457791 Closed in the default model.

9. MAR04061, EC 3.6.1.39, 3.6.1.5
   H2O + UTP -> H+ + Pi + UDP  (extracellular)
   Genes: ENTPD1 or ENTPD3 or ENTPD8
   Evidence: PMID 15652174, 16752921, 17095758

10. MAR04083
   adenosine + ATP -> ADP + AMP + H+  (mitochondria)
   Genes: ADK or DCK

11. MAR04136, EC 3.6.5.1, 3.6.5.2, 3.6.5.3, 3.6.5.4, 3.6.5.5, 3.6.5.6
   GTP + H2O -> GDP + H+ + Pi  (extracellular)
   Genes: ENTPD2 or DNM2 or DNM1L or EEF1A2 or DNM1 or ENTPD1 or EFL1 or EEF1A1 or GFM2 or EEF2 or ENTPD3 or GFM1 or CANT1 or TUFM or ENTPD5 or ENTPD8 or ENTPD4 or ENTPD6 or DNM3
   Evidence: PMID 15652174, 16752921, 17095758

12. MAR04180, EC 2.7.1.48
   ATP + cytidine -> ADP + CMP + H+  (cytosol)
   Genes: UCK1 or UCK2 or UCKL1
   Evidence: PMID 132087, 64250 Closed in the default model.

13. MAR04185, EC 2.7.7.4
   ATP + H+ + sulfate -> adenylyl sulfate + PPi  (cytosol)
   Genes: PAPSS1 or PAPSS2
   Evidence: PMID 10679223 Closed in the default model.

14. MAR04186, EC 2.7.1.25
   adenylyl sulfate + ATP -> ADP + H+ + PAPS  (cytosol)
   Genes: PAPSS1 or PAPSS2
   Evidence: PMID 10679223, 11931637 Closed in the default model.

15. MAR04342, EC 3.6.1.5, 3.6.1.6
   H2O + IDP -> H+ + IMP + Pi  (extracellular)
   Genes: ENTPD2 or ENTPD1 or ENTPD3 or CANT1 or ENTPD5 or ENTPD8 or ENTPD4 or ENTPD6
   Evidence: PMID 15652174, 16752921, 17095758 Closed in the default model.

16. MAR04344, EC 1.3.1.1
   5,6-Dihydrouracil + NAD+ -> H+ + NADH + uracil  (cytosol)
   Evidence: PMID 1260500 Closed in the default model.

17. MAR04680, EC 2.4.2.3
   2-deoxy-D-ribose-1-phosphate + uracil <-> deoxyuridine + Pi  (cytosol)
   Genes: UPP2 or UPP1
   Evidence: PMID 14038100, 14156740, 6198074, 7838140

18. MAR04641, EC 2.7.1.21
   ATP + deoxyuridine -> ADP + dUMP + H+  (cytosol)
   Genes: TK1
   Evidence: PMID 1063125, 16630572, 3457791 Closed in the default model.

19. MAR04483, EC 2.7.1.21
   ATP + thymidine -> ADP + dTMP + H+  (mitochondria)
   Genes: TK2
   Evidence: PMID 1063125, 14519855, 3457791 Closed in the default model.

20. MAR04516, EC 3.6.1.12
   dCDP + H2O -> dCMP + H+ + Pi  (cytosol)
   Genes: DCTPP1
   Evidence: PMID 6121703 Closed in the default model.

21. MAR04507, EC 3.5.4.12
   dCMP + H2O -> dUMP + NH3  (cytosol)
   Genes: DCTD
   Evidence: PMID 8448179 Closed in the default model.

22. MAR08450, EC 2.7.4.14
   dCDP + dGDP <-> dCMP + dGTP  (cytosol)
   Genes: CMPK1

23. MAR08452, EC 2.7.4.14
   2 dCDP <-> dCMP + dCTP  (cytosol)
   Genes: CMPK1

24. MAR08454, EC 2.7.4.14
   dADP + dCDP <-> dATP + dCMP  (cytosol)
   Genes: CMPK1

25. MAR07160, EC 2.7.7.7
   0.3 dATP + 0.2 dCTP + 0.2 dGTP + 0.3 dTTP -> DNA + PPi  (cytosol)
   Genes: (POLE4 and POLE3) or (POLD1 and POLD3 and POLD2 and POLD4) or (POLA2 and POLA1) or (POLA2 and POLD1 and POLD3 and POLE2 and POLA1 and POLD2 and POLE4 and POLE3 and POLD4 and POLE) or REV3L or POLQ or POLB or POLI or RFC5 or TENT4A or POLK or POLM or POLN or MYBBP1A or POLG or POLL or POLH or POLG2

26. MAR07163, EC 3.1.11.2
   DNA + H2O -> 0.3 dAMP + 0.2 dCMP + 0.2 dGMP + 0.3 dTMP + H+  (cytosol)
   Genes: (RAD1 and RAD9A) or ATRIP or TREX2 or TREX1 Closed in the default model.

27. MAR07802, EC 2.7.4.3
   2 dADP <-> dAMP + dATP  (cytosol)
   Genes: AK5

28. MAR07869, EC 2.7.4.14
   dADP + UDP <-> dATP + UMP  (cytosol)
   Genes: CMPK1

29. MAR08469, EC 2.7.4.14
   CDP + dADP <-> CMP + dATP  (cytosol)
   Genes: CMPK1

30. MAR07863, EC 2.7.4.14
   CDP + UDP <-> CTP + UMP  (cytosol)
   Genes: CMPK1

31. MAR07161, EC 2.7.7.6, 2.7.7.19, 2.7.7.52
   0.18 ATP + 0.3 CTP + 0.34 GTP + 0.18 UTP -> PPi + RNA  (cytosol)
   Genes: (POLR3G or POLR3GL) and (PAPOLA or PAPOLG or TENT2 or PAPOLB) and (TUT7 or TUT4 or TUT1) and POLR2J and POLR3B and POLR2B and POLR3E and POLR1H and POLR1A and POLR2E and POLRMT and POLR2F and POLR3H and POLR2C and POLR2I and MTPAP and POLR1B and POLR3F and POLR1E and POLR2D and POLR2K and POLR3A and POLR3K and POLR2H and POLR2G and POLR3D and POLR1C and POLR2L and POLR2A and POLR3C and POLR1D Closed in the default model.

32. MAR07164, EC 3.1.11.2
   H2O + RNA -> 0.18 AMP + 0.3 CMP + 0.34 GMP + H+ + 0.18 UMP  (cytosol)
   Genes: (RAD1 and RAD9A) or ATRIP or TREX2 or TREX1 Closed in the default model.

33. MAR07865, EC 2.7.4.14
   2 UDP <-> UMP + UTP  (cytosol)
   Genes: CMPK1

34. MAR07867, EC 2.7.4.14
   GDP + UDP <-> GTP + UMP  (cytosol)
   Genes: CMPK1

35. MAR07871, EC 2.7.4.14
   dCDP + UDP <-> dCTP + UMP  (cytosol)
   Genes: CMPK1

36. MAR08471, EC 2.7.4.14
   CDP + dCDP <-> CMP + dCTP  (cytosol)
   Genes: CMPK1

37. MAR07873, EC 2.7.4.14
   dGDP + UDP <-> dGTP + UMP  (cytosol)
   Genes: CMPK1

38. MAR08448, EC 2.7.4.14
   CDP + dGDP <-> CMP + dGTP  (cytosol)
   Genes: CMPK1

39. MAR08456, EC 2.7.4.14
   dCDP + UDP <-> dCMP + UTP  (cytosol)
   Genes: CMPK1

40. MAR08463, EC 2.7.4.14
   CDP + dCDP <-> CTP + dCMP  (cytosol)
   Genes: CMPK1

41. MAR08465, EC 2.7.4.14
   2 CDP <-> CMP + CTP  (cytosol)
   Genes: CMPK1

42. MAR08467, EC 2.7.4.14
   CDP + UDP <-> CMP + UTP  (cytosol)
   Genes: CMPK1

43. MAR04601, EC 2.7.1.113
   ATP + deoxyguanosine -> ADP + dGMP + H+  (mitochondria)
   Genes: DGUOK
   Evidence: PMID 15748706

44. MAR04633, EC 2.7.1.76
   ATP + deoxyadenosine -> ADP + dAMP + H+  (cytosol)
   Genes: ADA
   Evidence: PMID 11812127, 202960 Closed in the default model.

45. MAR04806, EC 2.1.2.2
   10-formyl-THF + GAR -> H+ + N-formyl-GAR + THF  (cytosol)
   Genes: GART
   Evidence: PMID 11381136, 4084560, 9265631

46. MAR05394, EC 3.5.4.15
   guanosine + H2O -> NH3 + xanthosine  (cytosol)
   Evidence: PMID 10348987, 14725335 Closed in the default model.

47. MAR07162, EC 2.7.7.8
   0.18 ADP + 0.3 CDP + 0.34 GDP + 0.18 UDP -> Pi + RNA  (cytosol)
   Genes: (POLR3G or POLR3GL) and (PAPOLA or PAPOLG or TENT2 or PAPOLB) and (TUT7 or TUT4 or TUT1) and POLR2J and POLR3B and POLR2B and POLR3E and POLR1H and POLR1A and POLR2E and POLRMT and POLR2F and POLR3H and POLR2C and POLR2I and MTPAP and POLR1B and POLR3F and POLR1E and POLR2D and POLR2K and POLR3A and POLR3K and POLR2H and POLR2G and POLR3D and POLR1C and POLR2L and POLR2A and POLR3C and POLR1D

48. MAR07713, EC 3.1.3.5
   AMP + H2O -> adenosine + Pi  (lysosome)
   Genes: NT5C2 or NT5C1A or NT5C3A or NT5C or NT5E or NT5C3B or NT5C1B or NT5M or NT5C1B-RDH14 Closed in the default model.

49. MAR07716, EC 3.1.3.5
   H2O + UMP -> Pi + uridine  (lysosome)
   Genes: NT5C2 or NT5C1A or NT5C3A or NT5C or NT5E or NT5C3B or NT5C1B or NT5M or NT5C1B-RDH14 Closed in the default model.

50. MAR07721, EC 3.1.3.5
   CMP + H2O -> cytidine + Pi  (lysosome)
   Genes: NT5C2 or NT5C1A or NT5C3A or NT5C or NT5E or NT5C3B or NT5C1B or NT5M or NT5C1B-RDH14 Closed in the default model.

51. MAR07725, EC 3.1.3.-
   dTMP + H2O -> Pi + thymidine  (lysosome)
   Genes: NT5C2 or NT5C1A or NT5C3A or NT5C or NT5E or NT5C3B or NT5C1B or NT5M or NT5C1B-RDH14 Closed in the default model.

52. MAR07728, EC 3.1.3.5
   GMP + H2O -> guanosine + Pi  (lysosome)
   Genes: NT5C2 or NT5C1A or NT5C3A or NT5C or NT5E or NT5C3B or NT5C1B or NT5M or NT5C1B-RDH14 Closed in the default model.

53. MAR07800, EC 2.7.4.3
   ADP + GDP -> AMP + GTP  (cytosol)
   Genes: AK5 Closed in the default model.

54. MAR07801, EC 2.7.4.10
   ADP + GDP <-> AMP + GTP  (mitochondria)
   Genes: AK3

55. MAR07866, EC 2.7.4.14
   2 UDP <-> UMP + UTP  (nucleus)
   Genes: CMPK1

56. MAR07864, EC 2.7.4.14
   CDP + UDP <-> CTP + UMP  (nucleus)
   Genes: CMPK1

57. MAR07885, EC 2.7.4.6
   ADP + CTP -> ATP + CDP  (nucleus)
   Genes: NME1-NME2 or NME1 or NME2 Closed in the default model.

58. MAR08449, EC 2.7.4.14
   CDP + dGDP <-> CMP + dGTP  (nucleus)
   Genes: CMPK1

59. MAR07874, EC 2.7.4.14
   dGDP + UDP <-> dGTP + UMP  (nucleus)
   Genes: CMPK1

60. MAR07888, EC 2.7.4.6
   ADP + dGTP -> ATP + dGDP  (nucleus)
   Genes: NME1-NME2 or NME1 or NME2 Closed in the default model.

61. MAR08451, EC 2.7.4.14
   dCDP + dGDP <-> dCMP + dGTP  (nucleus)
   Genes: CMPK1

62. MAR08453, EC 2.7.4.14
   2 dCDP <-> dCMP + dCTP  (nucleus)
   Genes: CMPK1

63. MAR08455, EC 2.7.4.14
   dADP + dCDP <-> dATP + dCMP  (nucleus)
   Genes: CMPK1

64. MAR07870, EC 2.7.4.14
   dADP + UDP <-> dATP + UMP  (nucleus)
   Genes: CMPK1

65. MAR07892, EC 2.7.4.6
   ADP + dATP -> ATP + dADP  (nucleus)
   Genes: NME1-NME2 or NME1 or NME2 Closed in the default model.

66. MAR08470, EC 2.7.4.14
   CDP + dADP <-> CMP + dATP  (nucleus)
   Genes: CMPK1

67. MAR07868, EC 2.7.4.14
   GDP + UDP <-> GTP + UMP  (nucleus)
   Genes: CMPK1

68. MAR07872, EC 2.7.4.14
   dCDP + UDP <-> dCTP + UMP  (nucleus)
   Genes: CMPK1

69. MAR07891, EC 2.7.4.6
   ADP + dCTP -> ATP + dCDP  (nucleus)
   Genes: NME1-NME2 or NME1 or NME2 Closed in the default model.

70. MAR08457, EC 2.7.4.14
   dCDP + UDP <-> dCMP + UTP  (nucleus)
   Genes: CMPK1

71. MAR08459, EC 2.7.4.14
   ADP + dCDP <-> ATP + dCMP  (nucleus)
   Genes: CMPK1

72. MAR08460, EC 2.7.4.14
   CDP + dCDP <-> CTP + dCMP  (nucleus)
   Genes: CMPK1

73. MAR08466, EC 2.7.4.14
   2 CDP <-> CMP + CTP  (nucleus)
   Genes: CMPK1

74. MAR08462, EC 2.7.4.14
   dCDP + GDP <-> dCMP + GTP  (nucleus)
   Genes: CMPK1

75. MAR08478, EC 2.7.1.74
   ADP + dCMP + H+ <-> ATP + deoxycytidine  (nucleus)
   Genes: DCK

76. MAR08479, EC 2.7.1.74
   dCMP + H+ + UDP <-> deoxycytidine + UTP  (nucleus)
   Genes: DCK

77. MAR08480, EC 3.5.4.5
   deoxycytidine + H2O -> deoxyuridine + NH3  (nucleus)
   Genes: AICDA Closed in the default model.

78. MAR07884, EC 2.7.4.6
   ADP + UTP -> ATP + UDP  (nucleus)
   Genes: NME1-NME2 or NME1 or NME2 Closed in the default model.

79. MAR08468, EC 2.7.4.14
   CDP + UDP <-> CMP + UTP  (nucleus)
   Genes: CMPK1

80. MAR08472, EC 2.7.4.14
   CDP + dCDP <-> CMP + dCTP  (nucleus)
   Genes: CMPK1

81. MAR07876, EC 2.7.4.14
   ADP + UDP <-> ATP + UMP  (nucleus)
   Genes: CMPK1

82. MAR08458, EC 2.7.4.14
   ADP + CDP <-> ATP + CMP  (nucleus)
   Genes: CMPK1

83. MAR08464, EC 2.7.4.14
   CDP + GDP <-> CMP + GTP  (nucleus)
   Genes: CMPK1

84. MAR07875, EC 2.7.4.14
   ADP + UDP -> ATP + UMP  (mitochondria)
   Genes: CMPK2 Closed in the default model.

85. MAR07717
   H2O + UMP -> Pi + uridine  (mitochondria)
   Genes: NT5C2 or NT5C1A or NT5C3A or NT5C or NT5E or NT5C3B or NT5C1B or NT5M or NT5C1B-RDH14 Closed in the default model.

86. MAR07878, EC 2.7.4.6
   ADP + dITP -> ATP + dIDP  (cytosol)
   Genes: NME1-NME2 or NME3 or NME4 or NME5 or NME7 or NME6 or NME1 or NME2 Closed in the default model.

87. MAR07879, EC 3.6.1.19
   dITP + H2O -> dIMP + H+ + PPi  (cytosol)
   Genes: ITPA

88. MAR07880, EC 3.1.3.-
   dIMP + H2O -> deoxyinosine + Pi  (cytosol)
   Genes: NT5C

89. MAR07881, EC 2.7.4.6
   ADP + dITP -> ATP + dIDP  (nucleus)
   Genes: NME1-NME2 or NME1 or NME2 Closed in the default model.

90. MAR07882, EC 2.7.4.6
   ADP + GTP -> ATP + GDP  (nucleus)
   Genes: NME1-NME2 or NME1 or NME2 Closed in the default model.

91. MAR07883, EC 2.7.4.6
   ADP + UTP -> ATP + UDP  (mitochondria)
   Genes: NME1-NME2 or NME3 or NME4 or NME5 or NME7 or AK9 or NME6 or NME1 or NME2 Closed in the default model.

92. MAR07886, EC 2.7.4.6
   ADP + dTTP <-> ATP + dTDP  (mitochondria)
   Genes: NME1-NME2 or NME3 or NME4 or NME5 or NME7 or AK9 or NME6 or NME1 or NME2

93. MAR07887, EC 2.7.4.6
   ADP + dTTP -> ATP + dTDP  (nucleus)
   Genes: NME1-NME2 or NME1 or NME2 Closed in the default model.

94. MAR07889, EC 2.7.4.6
   ADP + dUTP -> ATP + dUDP  (nucleus)
   Genes: NME1-NME2 or NME1 or NME2 Closed in the default model.

95. MAR07890, EC 2.7.4.6
   ADP + dCTP <-> ATP + dCDP  (mitochondria)
   Genes: NME1-NME2 or NME3 or NME4 or NME5 or NME7 or AK9 or NME6 or NME1 or NME2

96. MAR07893, EC 2.7.4.6
   ADP + ITP -> ATP + IDP  (nucleus)
   Genes: NME1-NME2 or NME1 or NME2 Closed in the default model.

97. MAR08083, EC 3.1.4.35
   cGMP + H2O -> GMP + H+  (nucleus)
   Genes: PDE4A or PDE8A or PDE6C or PDE4C or PDE10A or PDE8B or PDE4D or PDE1A or PDE1B or PDE11A or PDE6A or PDE6B or IL18BP or PDE5A or PDE6H or PDE3B or PDE1C or PDE6D or PDE9A or PDE7B or PDE3A or PDE4B or PDE6G or PDE2A or PDE7A Closed in the default model.

98. MAR08085, EC 3.1.4.17
   cGMP + H2O -> GMP + H+  (Golgi apparatus)
   Genes: PDE4A or PDE8A or PDE6C or PDE4C or PDE10A or PDE8B or PDE4D or PDE1A or PDE1B or PDE11A or PDE6A or PDE6B or IL18BP or PDE5A or PDE6H or PDE3B or PDE1C or PDE6D or PDE9A or PDE7B or PDE3A or PDE4B or PDE6G or PDE2A or PDE7A Closed in the default model.

99. MAR08087, EC 3.1.4.17
   cAMP + H2O -> AMP + H+  (Golgi apparatus)
   Genes: PDE4A or PDE8A or PDE6C or PDE4C or PDE10A or PDE8B or PDE4D or PDE1A or PDE1B or PDE11A or PDE6A or PDE6B or IL18BP or PDE5A or PDE6H or PDE3B or PDE1C or PDE6D or PDE9A or PDE7B or PDE3A or PDE4B or PDE6G or PDE2A or PDE7A Closed in the default model.

100. MAR08443, EC 3.6.1.13
   ADP-glucose + H2O -> AMP + glucose-1-phosphate + 2 H+  (cytosol)
   Genes: NUDT5 or ADPRM or NUDT9 Closed in the default model.

101. MAR08444, EC 3.6.1.13
   ADP-mannose + H2O -> AMP + 2 H+ + mannose-1-phosphate  (cytosol)
   Genes: NUDT5 or ADPRM or NUDT9 Closed in the default model.

102. MAR08445
   ATP + cytidine -> ADP + CMP + H+  (mitochondria)
   Genes: UCK1 or UCK2 or UCKL1 Closed in the default model.

103. MAR08446, EC 3.5.4.5
   cytidine + H2O -> NH3 + uridine  (nucleus)
   Genes: AICDA Closed in the default model.

104. MAR08461, EC 2.7.4.3
   dCDP + GDP -> dCMP + GTP  (cytosol)
   Genes: AK5 Closed in the default model.

105. MAR08473, EC 3.5.4.4
   deoxyadenosine + H2O -> deoxyinosine + NH3  (extracellular)
   Genes: ADA Closed in the default model.

106. MAR08474, EC 3.6.1.5, 3.6.1.6, 3.6.1.42
   ATP + 2 H2O -> AMP + 2 H+ + 2 Pi  (extracellular)
   Genes: ENTPD2 or ENTPD1 or ENTPD3 or CANT1 or ENTPD5 or ENTPD8 or ENTPD4 or ENTPD6 Closed in the default model.

107. MAR08477
   ADP + dCMP + H+ <-> ATP + deoxycytidine  (mitochondria)
   Genes: DCK

108. MAR08481
   dADP + dGDP -> dATP + dGMP  (mitochondria) Closed in the default model.

109. MAR08482, EC 1.8.1.9
   H+ + NADPH + oxidized thioredoxin -> NADP+ + thioredoxin  (mitochondria)
   Genes: TXNRD2 or TXNRD3 or TXNRD1 Closed in the default model.

110. MAR08483, EC 3.6.1.23
   dUTP + H2O -> dUMP + H+ + PPi  (nucleus)
   Genes: DUT

111. MAR08485, EC 3.6.1.6
   H2O + UDP -> H+ + Pi + UMP  (Golgi apparatus)
   Genes: CANT1 or ENTPD4 or ENTPD6

112. MAR08486, EC 2.4.2.1
   adenosine + Pi <-> adenine + ribose-1-phosphate  (cytosol)
   Genes: PNP

113. MAR08487, EC 3.1.3.5
   H2O + UMP -> Pi + uridine  (extracellular)
   Genes: NT5C3A or NT5E

114. MAR08488, EC 3.6.1.19
   H2O + XTP -> H+ + PPi + xanthosine-5-phosphate  (cytosol)
   Genes: ITPA

115. MAR08489, EC 3.6.1.19
   H2O + ITP -> H+ + IMP + PPi  (cytosol)
   Genes: ITPA

116. MAR04640, EC 2.7.4.4, 2.7.4.9
   ATP + dUMP -> ADP + dUDP  (mitochondria)
   Genes: DTYMK
   Evidence: PMID 13363863, 13363863 Closed in the default model.

117. MAR06625, EC 2.7.1.21
   ATP + deoxyuridine -> ADP + dUMP + H+  (mitochondria)
   Genes: TK2 Closed in the default model.

118. MAR06626, EC 3.1.3.-
   dUMP + H2O -> deoxyuridine + Pi  (mitochondria)
   Genes: NT5C or NT5M Closed in the default model.